One subsystem of AGORA 1.03 Clostridium difficile R20291, a genome-scale metabolic model of Clostridium difficile R20291: 6 reactions and 7 genes.

reaction | equation | compartment | EC | gene rule | PMID
Acetyl Coenzyme A C-Acetyltransferase | 2 Acetyl-CoA ⇌ Acetoacetyl-CoA + CoA | cytosol | 2.3.1.9 | 645463.20.peg.3009 or (645463.20.peg.2758 or 645463.20.peg.989 or 645463.20.peg.3009) | -
anthranilate synthase | chorismate + L-glutamine → anthranilate + L-glutamate(1-) + H+ + pyruvate | cytosol | 4.1.3.27 | 645463.20.peg.1102 | -
tryptophan transaminase | 2-Oxoglutarate + L-tryptophan ⇌ L-glutamate(1-) + Indolepyruvate | cytosol | 2.6.1.27 | 645463.3.peg.1478 or 645463.3.peg.2553 | -
anthranilate synthase 2 | chorismate + Ammonium → anthranilate + H2O + H+ + pyruvate | cytosol | 4.1.3.27 | 645463.20.peg.1102 | -
Isovaleryl-CoA synthetase (ADP-forming) | ATP [cytosol] + CoA [cytosol] + Isovalerate, 3-Methylbutanoate [cytosol] ⇌ ADP [cytosol] + Isovaleryl-CoA [cytosol] + phosphate [mitochondrion] | several | - | 645463.3.peg.2250 | -
Tryptophan deamination, forming indole-3-propionate (hypothetical reaction) | H+ + NADH + L-tryptophan → Indole-3-propionate + NAD+ + Ammonium | cytosol | - | - | -

Subsystem: Tryptophan metabolism